output_orthofinder_from_IAI1 (PaulineGHG/aucomana): pyrimidine deoxyribonucleotides de novo biosynthesis IV
Organism: an organism or community that the file does not name
5 reactions and 7 genes.

reaction | equation | compartment | EC | gene rule | PMID
CDPREDUCT-RXN: ribonucleoside diphosphate reductase 1 | CDP + a reduced thioredoxin => dCDP + an oxidized thioredoxin + H2O | cytosol | - | (CP000802_1_2801) or (CP000802_1_2365) or (CP000802_1_2802) or (CP000802_1_2364) | -
DCDPKIN-RXN: multifunctional nucleoside diphosphate kinase and apyrimidinic endonuclease and 3'-phosphodiesterase | dCDP + ATP => dCTP + ADP | cytosol | - | CP000802_1_2656 | -
THYMIDYLATESYN-RXN: thymidylate synthetase | a 5,10-methylenetetrahydrofolate + dUMP => dTMP + a 7,8-dihydrofolate | cytosol | - | CP000802_1_2966 | -
DTMPKI-RXN: thymidylate kinase | ATP + dTMP => ADP + dTDP | cytosol | - | CP000802_1_1215 | -
DTDPKIN-RXN: multifunctional nucleoside diphosphate kinase and apyrimidinic endonuclease and 3'-phosphodiesterase | dTDP + ATP => dTTP + ADP | cytosol | - | CP000802_1_2656 | -